Model Exported from COBRA Toolbox (emilpaulitz/PCM): MetaCyc:methylglyoxal degradation VIII
Organism: an organism or community that the file does not name
6 reactions and 3 genes.

reaction | equation | compartment | EC | gene rule | PMID
R01736_EXP_1: (R)-S-Lactoylglutathione hydrolase | H2O, water + (R)-S-Lactoylglutathione -> Glutathione + 2 H+, proton + (R)-Lactate | chloroplast | - | ATZin9_1G14960 | -
R01736_REV_EXP_1: (R)-S-Lactoylglutathione hydrolase (reversible) | Glutathione + 2 H+, proton + (R)-Lactate -> H2O, water + (R)-S-Lactoylglutathione | chloroplast | - | ATZin9_1G14960 | -
R01736_EXP_2: (R)-S-Lactoylglutathione hydrolase | H2O, water + (R)-S-Lactoylglutathione -> Glutathione + 2 H+, proton + (R)-Lactate | chloroplast | - | ATZin9_2G31700 | -
R01736_REV_EXP_2: (R)-S-Lactoylglutathione hydrolase (reversible) | Glutathione + 2 H+, proton + (R)-Lactate -> H2O, water + (R)-S-Lactoylglutathione | chloroplast | - | ATZin9_2G31700 | -
R02530: (R)-S-Lactoylglutathione methylglyoxal-lyase (isomerizing) | (R)-S-Lactoylglutathione -> Glutathione + H+, proton + Methylglyoxal | chloroplast | - | ATZin9_1G59520 | -
R02530_REV: (R)-S-Lactoylglutathione methylglyoxal-lyase (isomerizing) (reversible) | Glutathione + H+, proton + Methylglyoxal -> (R)-S-Lactoylglutathione | chloroplast | - | ATZin9_1G59520 | -